bin1 (pavan-kumar-s/community_modelling): (aminomethyl)phosphonate degradation
Organism: an organism or community that the file does not name
7 reactions and 5 genes.

reaction | equation | compartment | EC | gene rule | PMID
diphosphate phosphohydrolase | H2O + PPi -> 2 Phosphate + H+ | cytosol | 3.6.1.1 | NODE_7_217661_217134 | -
Triphosphate phosphohydrolase | H2O + Triphosphate -> PPi + Phosphate + H+ | cytosol | 3.6.1.1 | NODE_7_217661_217134 | -
ATP:ribose-1,5-bisphosphate phosphotransferase | ATP + Ribose 1,5-bisphosphate <-> H+ + ADP + PRPP | cytosol | 2.7.4.23 | NODE_7_95603_95043 | -
AMP:diphosphate phospho-D-ribosyltransferase | Adenine + PRPP -> PPi + H+ + AMP | cytosol | 2.4.2.8 | NODE_3_235117_235665 or NODE_5_306915_307448 | -
GMP:diphosphate 5-phospho-alpha-D-ribosyltransferase | PRPP + Guanine -> PPi + H+ + GMP | cytosol | 2.4.2.8 | NODE_3_235117_235665 or NODE_3_28317_28763 or NODE_5_306915_307448 | -
1-(5'-Phosphoribosyl)-5-amino-4-imidazolecarboxamide:pyrophosphate phosphoribosyltransferase | PRPP + 5-Amino-4-imidazolecarboxyamide -> PPi + H+ + AICAR | cytosol | 2.4.2.7 | NODE_3_235117_235665 | -
adenine phosphoribosyltransferase | PPi + H+ + AICAR <-> PRPP + C04051 | cytosol | 2.4.2.7 | NODE_3_235117_235665 | -

Genes: NODE_7_217661_217134, NODE_3_235117_235665, NODE_5_306915_307448, NODE_3_28317_28763, NODE_7_95603_95043